purine ribonucleosides degradation in Roseibium suaedae
Subsystem of Roseibium_suaedae (AuReMe/HoloInteract), a genome-scale metabolic model of Roseibium suaedae. It holds 6 reactions and 3 genes.

1. adenosine deaminase (ADENODEAMIN-RXN)
   adenosine + H2O + H+ -> inosine + ammonium  (cytosol)
   Genes: BUA94_RS01965

2. purine-nucleoside phosphorylase (INOPHOSPHOR-RXN)
   inosine + phosphate <-> hypoxanthine + α-D-ribose-1-phosphate  (cytosol)
   Genes: BUA94_RS01945

3. purine-nucleoside phosphorylase (ADENPHOSPHOR-RXN)
   adenosine + phosphate <-> adenine + α-D-ribose-1-phosphate  (cytosol)
   Genes: BUA94_RS01945

4. phosphopentomutase (PPENTOMUT-RXN)
   α-D-ribose-1-phosphate <-> D-ribose 5-phosphate  (cytosol)
   Genes: BUA94_RS01960

5. purine-nucleoside phosphorylase (RXN0-5199)
   guanosine + phosphate <-> guanine + α-D-ribose-1-phosphate  (cytosol)
   Genes: BUA94_RS01945

6. purine-nucleoside phosphorylase (XANTHOSINEPHOSPHORY-RXN)
   xanthosine + phosphate <-> xanthine + α-D-ribose-1-phosphate  (cytosol)
   Genes: BUA94_RS01945